# Cardiolipin Biosynthesis CL(18:1(11Z)/22:5(4Z,7Z,10Z,13Z,16Z)/18:1(11Z)/22:5(7Z,10Z,13Z,16Z,19Z)) (SMP0028758, PW029635)

Organism: Homo sapiens
Category: Metabolic

## Description
Cardiolipin (CL) is an important component of the inner mitochondrial membrane where it constitutes about 20% of the total lipid composition. It is essential for the optimal function of numerous enzymes that are involved in mitochondrial energy metabolism. (Wikipedia) Cardiolipin biosynthesis occurs mainly in the mitochondria, but there also exists an alternative synthesis route for CDP-diacylglycerol that takes place in the endoplasmic reticulum. This second route may supplement this pathway. All membrane-localized enzymes are coloured dark green in the image. First, dihydroxyacetone phosphate (or glycerone phosphate) from glycolysis is used by the cytosolic enzyme glycerol-3-phosphate dehydrogenase [NAD(+)] to synthesize sn-glycerol 3-phosphate. Second, the mitochondrial outer membrane enzyme glycerol-3-phosphate acyltransferase esterifies an acyl-group to the sn-1 position of sn-glycerol 3-phosphate to form 1-acyl-sn-glycerol 3-phosphate (lysophosphatidic acid or LPA). Third, the enzyme 1-acyl-sn-glycerol-3-phosphate acyltransferase converts LPA into phosphatidic acid (PA or 1,2-diacyl-sn-glycerol 3-phosphate) by esterifying an acyl-group to the sn-2 position of the glycerol backbone. PA is then transferred to the inner mitochondrial membrane to continue cardiolipin synthesis. Fourth, magnesium-dependent phosphatidate cytidylyltransferase catalyzes the conversion of PA into CDP-diacylglycerol. Fifth, CDP-diacylglycerol--glycerol-3-phosphate 3-phosphatidyltransferase synthesizes phosphatidylglycerophosphate (PGP). Sixth, phosphatidylglycerophosphatase and protein-tyrosine phosphatase dephosphorylates PGP to form phosphatidylglycerol (PG). Last, cardiolipin synthase catalyzes the synthesis of cardiolipin by transferring a phosphatidyl group from a second CDP-diacylglycerol to PG. It requires a divalent metal cation cofactor.

## Reactions and transport
1. NADH + Dihydroxyacetone phosphate + Hydrogen Ion => NAD + Glycerol 3-phosphate; catalysed by Glycerol-3-phosphate dehydrogenase [NAD(+)], cytoplasmic (GPD1)
2. Glycerol 3-phosphate + cis-Vaccenoyl-CoA => Coenzyme A + LPA(18:1(11Z)/0:0); catalysed by Glycerol-3-phosphate acyltransferase 1, mitochondrial (GPAM)
3. Osbondoyl-CoA + LPA(18:1(11Z)/0:0) => Coenzyme A + PA(18:1(11Z)/22:5(4Z,7Z,10Z,13Z,16Z)); catalysed by 1-acyl-sn-glycerol-3-phosphate acyltransferase epsilon (AGPAT5)
4. Cytidine triphosphate + PA(18:1(11Z)/22:5(4Z,7Z,10Z,13Z,16Z)) => CDP-DG(18:1(11Z)/22:5(4Z,7Z,10Z,13Z,16Z)) + Pyrophosphate; catalysed by Phosphatidate cytidylyltransferase 2 (CDS2); EC 2.7.7.41
5. CDP-DG(18:1(11Z)/22:5(4Z,7Z,10Z,13Z,16Z)) + Glycerol 3-phosphate => Cytidine monophosphate + PGP(18:1(11Z)/22:5(4Z,7Z,10Z,13Z,16Z)); catalysed by CDP-diacylglycerol--glycerol-3-phosphate 3-phosphatidyltransferase, mitochondrial (PGS1); EC 2.7.8.5
6. Water + PGP(18:1(11Z)/22:5(4Z,7Z,10Z,13Z,16Z)) => PG(18:1(11Z)/22:5(4Z,7Z,10Z,13Z,16Z)) + Phosphate; catalysed by Phosphatidylglycerophosphatase and protein-tyrosine phosphatase 1 (PTPMT1)
7. PG(18:1(11Z)/22:5(4Z,7Z,10Z,13Z,16Z)) + CDP-DG(18:1(11Z)/22:5(7Z,10Z,13Z,16Z,19Z)) => Cytidine monophosphate + CL(18:1(11Z)/22:5(4Z,7Z,10Z,13Z,16Z)/18:1(11Z)/22:5(7Z,10Z,13Z,16Z,19Z)); catalysed by Cardiolipin synthase (CRLS1)

## Linked pathways
Glycolysis via Dihydroxyacetone phosphate

## Proteins
Phosphatidate cytidylyltransferase 2 (CDS2, O95674); Cardiolipin synthase (CRLS1, Q9UJA2); CDP-diacylglycerol--glycerol-3-phosphate 3-phosphatidyltransferase, mitochondrial (PGS1, Q32NB8); Glycerol-3-phosphate acyltransferase 1, mitochondrial (GPAM, Q9HCL2); Glycerol-3-phosphate dehydrogenase [NAD(+)], cytoplasmic (GPD1, P21695); Phosphatidylglycerophosphatase and protein-tyrosine phosphatase 1 (PTPMT1, Q8WUK0); 1-acyl-sn-glycerol-3-phosphate acyltransferase epsilon (AGPAT5, Q9NUQ2)

## Metabolites
CDP-DG(18:1(11Z)/22:5(4Z,7Z,10Z,13Z,16Z)); CDP-DG(18:1(11Z)/22:5(7Z,10Z,13Z,16Z,19Z)); CL(18:1(11Z)/22:5(4Z,7Z,10Z,13Z,16Z)/18:1(11Z)/22:5(7Z,10Z,13Z,16Z,19Z)); Coenzyme A; Cytidine monophosphate; Cytidine triphosphate; Dihydroxyacetone phosphate; Glycerol 3-phosphate; Hydrogen Ion; LPA(18:1(11Z)/0:0); NAD; NADH; Osbondoyl-CoA; PA(18:1(11Z)/22:5(4Z,7Z,10Z,13Z,16Z)); PG(18:1(11Z)/22:5(4Z,7Z,10Z,13Z,16Z)); PGP(18:1(11Z)/22:5(4Z,7Z,10Z,13Z,16Z)); Phosphate; Pyrophosphate; Water; cis-Vaccenoyl-CoA

## References
PMID 16678169, PMID 21173190, PMID 22409430, PMID 18238778, PMID 16460752, PMID 24549054, PMID 7772607, PMID 14702039, PMID 17974005